Pathway: Sulfur cycle - Companilactobacillus zhachilii
KEGG pathway lzh01320
Organism: Companilactobacillus zhachilii (Prokaryotes > Bacteria > Bacilli > Companilactobacillus)
Derived from the reference map by orthology, which does not show that the pathway is active here.
Class: Pathway map

Sulfur is one of the six most common chemical elements CHNOPS that constitute living organisms. This map shows a biogeochemical cycle of sulfur compounds and how different microorganisms are responsible for chemical transformations under different environments including atmospheric, hydrospheric and lithospheric environments. Details of chemical reactions and responsible enzymes are shown in map00920 for Sulfur metabolism. Here chemical transformations are represented by KEGG modules, including sulfur reduction from elemental sulfur to hydrogen sulfide by sulfur-reducing bacteria and archaea, sulfide oxidation from hydrogen sulfide to elemental sulfur by sulfur-oxidizing phototrophs, sulfur oxidataion from thiosulfate to sulfate by sulfur-oxidizing chemotrophs, dissimilatory sulfate reduction by sulfate-reducing bacteria and archaea, and assimilatory sulfate reduction by both prokaryotes and eukaryotes excluding animals.

## Reactions
Hydrogen sulfide => L-Cysteine. O-Acetyl-L-serine + Hydrogen sulfide <=> L-Cysteine + Acetate (R00897, EC 2.5.1.47). Catalysed by cysteine synthase: cysK (D1B17_09490).

## Other genes on the map
D1B17_12580: DoxX family protein [K16937; EC 1.8.5.2]

## Modules complete in this genome
Cysteine biosynthesis, serine => cysteine (M00021)
